Alanine, aspartate and glutamate metabolism - Candidatus Karelsulcia muelleri PSPU
KEGG pathway smup00250
Organism: Candidatus Karelsulcia muelleri PSPU (Prokaryotes > Bacteria > Bacteroidota > Karelsulcia)
Derived from the reference map by orthology, which does not show that the pathway is active here.
Class: Metabolism > Amino acid metabolism

[Reactions]
- L-Glutamate <=> Ammonia + 2-Oxoglutarate. L-Glutamate + NAD+ + H2O <=> 2-Oxoglutarate + Ammonia + NADH + H+ (R00243, EC 1.4.1.3). Catalysed by glutamate dehydrogenase (NAD(P)+): gdhA (SMPSPU_056).
- L-Glutamate <=> Ammonia + 2-Oxoglutarate. L-Glutamate + NADP+ + H2O <=> 2-Oxoglutarate + Ammonia + NADPH + H+ (R00248, EC 1.4.1.3). Catalysed by glutamate dehydrogenase (NAD(P)+): gdhA.
- L-Glutamine => Ammonia + L-Glutamate. L-Glutamine + H2O <=> L-Glutamate + Ammonia (R00256, EC 6.3.5.5). Catalysed by carbamoyl-phosphate synthase large subunit: carB (SMPSPU_133); carbamoyl-phosphate synthase small subunit: carA (SMPSPU_132).
- L-Glutamine => Carbamoyl phosphate. 2 ATP + L-Glutamine + HCO3- + H2O <=> 2 ADP + Orthophosphate + L-Glutamate + Carbamoyl phosphate (R00575, EC 6.3.5.5). Catalysed by carbamoyl-phosphate synthase large subunit: carB; carbamoyl-phosphate synthase small subunit: carA.
- (S)-1-Pyrroline-5-carboxylate <=> L-Glutamate. (S)-1-Pyrroline-5-carboxylate + NAD+ + 2 H2O <=> L-Glutamate + NADH + H+ (R00707, EC 1.2.1.88). Catalysed by 1-pyrroline-5-carboxylate dehydrogenase: putA (SMPSPU_269).
- (S)-1-Pyrroline-5-carboxylate <=> L-Glutamate. (S)-1-Pyrroline-5-carboxylate + NADP+ + 2 H2O <=> L-Glutamate + NADPH + H+ (R00708, EC 1.2.1.88). Catalysed by 1-pyrroline-5-carboxylate dehydrogenase: putA.
- L-Aspartate <=> Oxaloacetate. L-Aspartate + 2-Oxoglutarate <=> Oxaloacetate + L-Glutamate (R00355, EC 2.6.1.1). Catalysed by aspartate aminotransferase: aspC (SMPSPU_226).
- L-Aspartate => N-(L-Arginino)succinate. ATP + L-Citrulline + L-Aspartate <=> AMP + Diphosphate + N-(L-Arginino)succinate (R01954, EC 6.3.4.5). Catalysed by argininosuccinate synthase: argA_argG (SMPSPU_129).
- N-(L-Arginino)succinate => Fumarate. N-(L-Arginino)succinate <=> Fumarate + L-Arginine (R01086, EC 4.3.2.1). Catalysed by argininosuccinate lyase: argH (SMPSPU_271).
